A KEGG organism pathway
Organism: Gavialis gangeticus (Gharial) (Eukaryotes > Animals > Reptiles > Crocodylia)
The steps and any description are KEGG's general ones. This genome's genes are matched to them by orthology.

[Reaction sequence 1]
1) Oxaloacetate + Acetyl-CoA => Citrate. Citrate + CoA <=> Acetyl-CoA + H2O + Oxaloacetate (R00351, EC 2.3.3.1). Catalysed by citrate synthase: CS (109295494).
2) Citrate => Isocitrate. Citrate <=> cis-Aconitate + H2O (R01325, EC 4.2.1.3). Catalysed by aconitate hydratase: ACO2 (109295943), ACO1 (109297327). Then: Isocitrate <=> cis-Aconitate + H2O (R01900, EC 4.2.1.3). Catalysed by aconitate hydratase: ACO2, ACO1. Alternatively: Citrate <=> Isocitrate (R01324, EC 4.2.1.3). Catalysed by aconitate hydratase: ACO2, ACO1.
3) Isocitrate => 2-Oxoglutarate. Isocitrate + NADP+ <=> Oxalosuccinate + NADPH + H+ (R01899, EC 1.1.1.42). Catalysed by isocitrate dehydrogenase: IDH1 (109301999). Then: Oxalosuccinate <=> 2-Oxoglutarate + CO2 (R00268, EC 1.1.1.42). Catalysed by isocitrate dehydrogenase: IDH1. Alternatively: Isocitrate + NADP+ <=> 2-Oxoglutarate + CO2 + NADPH + H+ (R00267, EC 1.1.1.42). Catalysed by isocitrate dehydrogenase: IDH1. Alternatively: Isocitrate + NAD+ <=> 2-Oxoglutarate + CO2 + NADH + H+ (R00709, EC 1.1.1.41). Catalysed by isocitrate dehydrogenase (NAD+): IDH3A (109288329), IDH3B (109304952).

[Further reactions]
* 3-Methyl-2-oxobutanoic acid <=> L-Valine. L-Valine + 2-Oxoglutarate <=> 3-Methyl-2-oxobutanoic acid + L-Glutamate (R01214, EC 2.6.1.42). Catalysed by branched-chain amino acid aminotransferase: BCAT1 (109296288).
* (S)-3-Methyl-2-oxopentanoic acid <=> L-Isoleucine. L-Isoleucine + 2-Oxoglutarate <=> (S)-3-Methyl-2-oxopentanoic acid + L-Glutamate (R02199, EC 2.6.1.42). Catalysed by branched-chain amino acid aminotransferase: BCAT1.
* N-Acetylornithine => L-Ornithine. N-Acetylornithine + H2O <=> Acetate + L-Ornithine (R00669, EC 3.5.1.14). Catalysed by aminoacylase: ACY1 (109292714).
* 2-Oxoglutarate <=> L-Glutamate. L-Alanine + 2-Oxoglutarate <=> Pyruvate + L-Glutamate (R00258, EC 2.6.1.2). Catalysed by alanine transaminase: GPT2 (109289572).
* Links 2-Oxoglutarate + L-Phenylalanine and L-Glutamate + Phenylpyruvate. L-Phenylalanine + 2-Oxoglutarate <=> Phenylpyruvate + L-Glutamate (R00694, EC 2.6.1.1). Catalysed by aspartate aminotransferase, cytoplasmic: GOT1 (109287161), GOT1L1 (109295466); aspartate aminotransferase, mitochondrial: GOT2 (109289679).
* Links 2-Oxoglutarate + L-Tyrosine and L-Glutamate + 3-(4-Hydroxyphenyl)pyruvate. L-Tyrosine + 2-Oxoglutarate <=> 3-(4-Hydroxyphenyl)pyruvate + L-Glutamate (R00734, EC 2.6.1.1). Catalysed by aspartate aminotransferase, cytoplasmic: GOT1, GOT1L1; aspartate aminotransferase, mitochondrial: GOT2.
* 2-Oxoglutarate => Succinyl-CoA. 2-Oxoglutarate + CoA + NAD+ <=> Succinyl-CoA + CO2 + NADH + H+ (R08549, EC 1.2.1.105). Catalysed by 2-oxoglutarate dehydrogenase E1 component: OGDHL (109287313), OGDH (109288413); dihydrolipoyl dehydrogenase: DLD (109292126); 2-oxoglutarate dehydrogenase E2 component (dihydrolipoamide succinyltransferase): DLST (109298619).
* 2-Oxoadipate => Glutaryl-CoA. 2-Oxoadipate + CoA + NAD+ <=> Glutaryl-CoA + CO2 + NADH + H+ (R01933, EC 1.2.1.-). Catalysed by dihydrolipoyl dehydrogenase: DLD; 2-oxoglutarate dehydrogenase E2 component (dihydrolipoamide succinyltransferase): DLST; 2-oxoadipate dehydrogenase E1 component: DHTKD1 (109292221).
* 2-Oxoadipate <=> L-2-Aminoadipate. L-2-Aminoadipate + 2-Oxoglutarate <=> 2-Oxoadipate + L-Glutamate (R01939, EC 2.6.1.39). Catalysed by kynurenine/2-aminoadipate aminotransferase: 109300377, 109300897, 109300898.
* Pyruvate => Acetyl-CoA. Pyruvate + CoA + NAD+ <=> Acetyl-CoA + CO2 + NADH + H+ (R00209, EC 1.2.1.104). Catalysed by pyruvate dehydrogenase E1 component subunit alpha: PDHA1 (109302808); pyruvate dehydrogenase E1 component subunit beta: PDHB (109289015); dihydrolipoyl dehydrogenase: DLD; pyruvate dehydrogenase E2 component (dihydrolipoyllysine-residue acetyltransferase): DLAT (109292924).
* 3-Methyl-2-oxobutanoic acid => 2-Methylpropanoyl-CoA. 3-Methyl-2-oxobutanoic acid + CoA + NAD+ <=> 2-Methylpropanoyl-CoA + CO2 + NADH + H+ (R01210, EC 1.2.1.25). Catalysed by 2-oxoisovalerate dehydrogenase E1 component subunit beta: BCKDHB (109299918); dihydrolipoyl dehydrogenase: DLD; 2-oxoisovalerate dehydrogenase E2 component (dihydrolipoyl transacylase): DBT (109286881).
* 2-Oxobutanoate <=> (S)-2-Aminobutanoate. (S)-2-Aminobutanoate + 2-Oxoglutarate <=> 2-Oxobutanoate + L-Glutamate (R10991, EC 2.6.1.42). Catalysed by branched-chain amino acid aminotransferase: BCAT1.
* 2-Oxobutanoate <=> (S)-2-Aminobutanoate. L-Alanine + 2-Oxobutanoate <=> Pyruvate + (S)-2-Aminobutanoate (R10992, EC 2.6.1.44). Catalysed by alanine-glyoxylate transaminase / (R)-3-amino-2-methylpropionate-pyruvate transaminase: AGXT2 (109298138).
* (S)-3-Methyl-2-oxopentanoic acid => (S)-2-Methylbutanoyl-CoA. (S)-3-Methyl-2-oxopentanoic acid + CoA + NAD+ <=> (S)-2-Methylbutanoyl-CoA + CO2 + NADH + H+ (R03171, EC 1.2.1.25). Catalysed by 2-oxoisovalerate dehydrogenase E1 component subunit beta: BCKDHB; dihydrolipoyl dehydrogenase: DLD; 2-oxoisovalerate dehydrogenase E2 component (dihydrolipoyl transacylase): DBT.
* Oxaloacetate <=> L-Aspartate. L-Aspartate + 2-Oxoglutarate <=> Oxaloacetate + L-Glutamate (R00355, EC 2.6.1.1). Catalysed by aspartate aminotransferase, cytoplasmic: GOT1, GOT1L1; aspartate aminotransferase, mitochondrial: GOT2.
* 4-Methyl-2-oxopentanoate <=> L-Leucine. L-Leucine + 2-Oxoglutarate <=> 4-Methyl-2-oxopentanoate + L-Glutamate (R01090, EC 2.6.1.42). Catalysed by branched-chain amino acid aminotransferase: BCAT1.
* 4-Methyl-2-oxopentanoate => 3-Methylbutanoyl-CoA. 4-Methyl-2-oxopentanoate + CoA + NAD+ <=> 3-Methylbutanoyl-CoA + CO2 + NADH + H+ (R01651, EC 1.2.1.25). Catalysed by 2-oxoisovalerate dehydrogenase E1 component subunit beta: BCKDHB; dihydrolipoyl dehydrogenase: DLD; 2-oxoisovalerate dehydrogenase E2 component (dihydrolipoyl transacylase): DBT.
* L-Alanine <=> Pyruvate. L-Alanine + Glyoxylate <=> Pyruvate + Glycine (R00369, EC 2.6.1.44). Catalysed by alanine-glyoxylate transaminase / (R)-3-amino-2-methylpropionate-pyruvate transaminase: AGXT2.
* Links 2-Oxo-5-methylthiopentanoic acid and Homomethionine. 2-Oxo-5-methylthiopentanoic acid + L-Amino acid <=> Homomethionine + 2-Oxo acid (R08622, EC 2.6.1.-). Catalysed by branched-chain amino acid aminotransferase: BCAT1.
* Links 2-Oxo-6-methylthiohexanoic acid and Dihomomethionine. 2-Oxo-6-methylthiohexanoic acid + L-Amino acid <=> Dihomomethionine + 2-Oxo acid (R08626, EC 2.6.1.-). Catalysed by branched-chain amino acid aminotransferase: BCAT1.

Name of this pathway: 2-Oxocarboxylic acid metabolism - Gavialis gangeticus (Gharial)
KEGG pathway ggn01210
Class: Pathway map

[Modules complete in this genome]
* Citrate cycle, first carbon oxidation, oxaloacetate => 2-oxoglutarate (M00010)
* Pyruvate oxidation, pyruvate => acetyl-CoA (M00307)
